Mus musculus (alejandrocs98/masters-thesis): Heme synthesis
Organism: Mus musculus
19 reactions and 10 genes.

reaction | equation | compartment | EC | gene rule | PMID
5 Aminolevulinate mitochondrial transport | 5-Amino-4-Oxopentanoate [cytoplasm] ⇌ 5-Amino-4-Oxopentanoate [mitochondrion] | several | - | - | -
Fe3+ Reduction (Ascorbate) | L-Ascorbate + 2 Iron (Fe3+) → Dehydroascorbide + 2 Iron (Fe2+) + Proton | extracellular | - | Cybrd1 | -
Porphobilinogen synthase | 2 5-Amino-4-Oxopentanoate → 2 Water + Proton + Porphobilinogen | cytoplasm | 4.2.1.24 | Alad | -
Hydroxymethylbilane synthase | Water + 4 Porphobilinogen → Hydroxymethylbilane + 4 Ammonium | cytoplasm | 2.5.1.61, 4.3.1.8 | Hmbs | -
Uroporphyrinogen-III synthase | Hydroxymethylbilane → Water + Uroporphyrinogen Iii | cytoplasm | 4.2.1.75 | Uros | -
RE3637C | Uroporphyrinogen Iii → Uroporphyrin I + 6 Proton | cytoplasm | - | - | -
Uroporphyrinogen decarboxylase (uroporphyrinogen III) | 4 Proton + Uroporphyrinogen Iii → 4 Carbon Dioxide + Coproporphyrinogen Iii | cytoplasm | 4.1.1.37 | Urod | -
RE3052C | Coproporphyrinogen Iii → Coproporphyrin Iii + 6 Proton | cytoplasm | - | - | -
Coproporphyrinogen oxidase (O2 required) | Coproporphyrinogen Iii + 2 Proton + Oxygen → 2 Carbon Dioxide + 2 Water + Protoporphyrinogen Ix | cytoplasm | 1.3.3.3 | Cpox | -
Protoporphyrinogen IX mitochondrial transport | Protoporphyrinogen Ix [cytoplasm] ⇌ Protoporphyrinogen Ix [mitochondrion] | several | - | - | -
Protoporphyrinogen oxidase  mitochondrial | 3 Oxygen + 2 Protoporphyrinogen Ix → 6 Water + 2 Protoporphyrin | mitochondrion | 1.3.3.4 | Ppox | -
Ferrochelatase  mitochondrial | Iron (Fe2+) + Protoporphyrin → 2 Proton + Protoheme | mitochondrion | 4.99.1.1 | Fech | -
Protoporphyrinogen oxidase (aerobic) | 1.5 Oxygen + Protoporphyrinogen Ix → 3 Water + Protoporphyrin | cytoplasm | 1.3.3.4 | - | -
Ferrochelatase | Iron (Fe2+) + Protoporphyrin → 2 Proton + Protoheme | cytoplasm | 4.99.1.1 | - | -
Protoporphyrinogen oxidase (aerobic) | 3 Oxygen + Protoporphyrinogen Ix → 3 Hydrogen Peroxide + Protoporphyrin | cytoplasm | - | Ppox | -
HMR 4771 | Uroporphyrinogeni + Water ⇌ Hydroxymethylbilane | cytoplasm | - | - | -
Nadh biliverdin reductase | Biliverdin + Proton + Nicotinamide Adenine Dinucleotide - Reduced → Bilirubin + Nicotinamide Adenine Dinucleotide | cytoplasm | 1.3.1.24 | Blvrb or Blvra | -
Uroporphyrinogen Decarboxylase | Uroporphyrinogeni + 4 Proton → 4 Carbon Dioxide + Coproporphyrinogen I | cytoplasm | - | Urod | -
RE3051 | Coproporphyrinogen I ⇌ Coproporphyrin I + 6 Proton | cytoplasm | - | - | -

Genes: Fech, Cybrd1, Ppox, Cpox, Hmbs, Alad, Uros, Urod, Blvrb, Blvra